# Cardiolipin Biosynthesis CL(8:0/14:0/18:2(9Z,11Z)/24:0) (SMP0674332)

Organism: Rattus norvegicus
Category: Metabolite Pathway / Metabolic
Propagated by homology from SMP0230251

## Description
Cardiolipin (CL) is an important component of the inner mitochondrial membrane where it constitutes about 20% of the total lipid composition. It is essential for the optimal function of numerous enzymes that are involved in mitochondrial energy metabolism (Wikipedia). Cardiolipin biosynthesis occurs mainly in the mitochondria, but there also exists an alternative synthesis route for CDP-diacylglycerol that takes place in the endoplasmic reticulum. This second route may supplement this pathway. All membrane-localized enzymes are coloured dark green in the image. First, dihydroxyacetone phosphate (or glycerone phosphate) from glycolysis is used by the cytosolic enzyme glycerol-3-phosphate dehydrogenase [NAD(+)] to synthesize sn-glycerol 3-phosphate. Second, the mitochondrial outer membrane enzyme glycerol-3-phosphate acyltransferase esterifies an acyl-group to the sn-1 position of sn-glycerol 3-phosphate to form 1-acyl-sn-glycerol 3-phosphate (lysophosphatidic acid or LPA). Third, the enzyme 1-acyl-sn-glycerol-3-phosphate acyltransferase converts LPA into phosphatidic acid (PA or 1,2-diacyl-sn-glycerol 3-phosphate) by esterifying an acyl-group to the sn-2 position of the glycerol backbone. PA is then transferred to the inner mitochondrial membrane to continue cardiolipin synthesis. Fourth, magnesium-dependent phosphatidate cytidylyltransferase catalyzes the conversion of PA into CDP-diacylglycerol. Fifth, CDP-diacylglycerol--glycerol-3-phosphate 3-phosphatidyltransferase synthesizes phosphatidylglycerophosphate (PGP). Sixth, phosphatidylglycerophosphatase and protein-tyrosine phosphatase dephosphorylates PGP to form phosphatidylglycerol (PG). Last, cardiolipin synthase catalyzes the synthesis of cardiolipin by transferring a phosphatidyl group from a second CDP-diacylglycerol to PG. It requires a divalent metal cation cofactor.

## References
PMID 15057822, PMID 22673903, PMID 15489334, PMID 15632090